One subsystem of Path2Models BMID000000141651, a genome-scale metabolic model of Wigglesworthia glossinidia endosymbiont of Glossina morsitans morsitans (Yale colony): 1 reaction and 1 gene.
The model assigns no subsystems; reactions are grouped by the KEGG pathway of their KEGG reaction, so a group may be only a fragment of its pathway. Arrows are two-way because the pipeline did not curate directions.

- H2O + 3-phenylphenol + NADP(+) <-> H(+) + dioxygen + NADPH + toluene in the intracellular. Toluene,NADPH:oxogen oxidoreductase (3-hydroxylating) (EC 1.14.13.-), encoded by WIGMOR_0347. KEGG R03562.

Subsystem: Toluene degradation